spermine and spermidine degradation I in Phytophthora infestans
Subsystem of phaeogem Phytophthora infestans, a genome-scale metabolic model of Phytophthora infestans. It holds 5 reactions and 6 genes.

1. poylamine oxidase (RXN-9015)
   spermine + dioxygen + H2O → spermidine + 3-aminopropanal + hydrogen peroxide  (cytosol)
   Genes: PITG_04877T0 and PITG_01165T0

2. Spermidine acetyltransferase (SPERMACTRAN-RXN)
   acetyl-CoA + spermidine → N1-acetylspermidine + H+ + CoA  (cytosol)
   Genes: (PITG_15435T0 and PITG_21166T0) or (PITG_15435T0 and PITG_15429T0 and PITG_21166T0) or (PITG_15429T0) or (PITG_18300T0)

3. N1-acetylspermidine:oxygen oxidoreductase (3-acetamidopropanal-forming) (RXN-12091)
   N1-acetylspermidine + dioxygen + H2O → putrescine + 3-acetamidopropanal + hydrogen peroxide  (cytosol)
   Genes: PITG_04877T0 and PITG_01165T0

4. diamine transaminase (RXN-9939)
   acetyl-CoA + spermine → H+ + N1-acetylspermine + CoA  (cytosol)
   Genes: (PITG_15435T0 and PITG_21166T0) or (PITG_15435T0 and PITG_15429T0 and PITG_21166T0) or (PITG_15429T0) or (PITG_18300T0)

5. N1-Acetylspermidine:oxygen oxidoreductase (deaminating) (RXN-9940)
   N1-acetylspermine + dioxygen + H2O → spermidine + 3-acetamidopropanal + hydrogen peroxide  (cytosol)
   Genes: PITG_04877T0 and PITG_01165T0

Genes: PITG_04877T0, PITG_01165T0, PITG_15435T0, PITG_21166T0, PITG_15429T0, PITG_18300T0